Transport in Klebsiella pneumoniae
Subsystem of all_models_refined (auz107/DS_Lab), a genome-scale metabolic model of Klebsiella pneumoniae. It holds 20 reactions and 9 genes.

- Acetaldehyde [periplasm] ⇌ Acetaldehyde [cytosol]. acetaldehyde reversible transport (periplasm), encoded by KPN_SPONT.
- 4-Amino-4-deoxy-L-arabinose modified core oligosaccharide lipid A [periplasm] → 4-Amino-4-deoxy-L-arabinose modified core oligosaccharide lipid A [extracellular space]. arabinose modified core oligosaccharide lipid A transport via vector (periplasm to extracellular), no gene assigned.
- Acetate [periplasm] + H+ [periplasm] ⇌ Acetate [cytosol] + H+ [cytosol]. acetate reversible transport via proton symport (periplasm), no gene assigned.
- Acetate [cytosol] + Citrate [extracellular space] → Acetate [extracellular space] + Citrate [cytosol]. Citrate transport via acetate antiport, encoded by KPN_00055.
- (R,R)-2,3-Butanediol [cytosol] ⇌ (R,R)-2,3-Butanediol [extracellular space]. (R,R)-butanediol transport, no gene assigned.
- ATP [cytosol] + cellobiose [extracellular space] + H2O [cytosol] → ADP [cytosol] + cellobiose [cytosol] + H+ [cytosol] + Phosphate [cytosol]. Cellobiose transport via ATP transporter, no gene assigned.
- CO2 [periplasm] ⇌ CO2 [cytosol]. CO2 transporter via diffusion (periplasm), encoded by KPN_SPONT.
- Hydrogen cyanide + Thiosulfate → H+ + Sulfite + Thiocyanate in the periplasm. Cyanide sulfurtransferase (periplasmic) (EC 2.8.1.1), encoded by KPN_01213.
- ATP [cytosol] + L-Cysteine [periplasm] + H2O [cytosol] → ADP [cytosol] + L-Cysteine [cytosol] + H+ [cytosol] + Phosphate [cytosol]. L-cysteine uptake via ABC system (periplasm) (EC 3.6.3.21), no gene assigned.
- Diacetyl [cytosol] + H+ [extracellular space] → Diacetyl [extracellular space] + H+ [cytosol]. diacetyl transport out via proton antiport, no gene assigned.
- Ethanol [periplasm] + H+ [periplasm] ⇌ Ethanol [cytosol] + H+ [cytosol]. ethanol reversible transport via proton symport (periplasm), no gene assigned.
- ATP [cytosol] + Fe3+ [periplasm] + H2O [cytosol] → ADP [cytosol] + Fe3+ [cytosol] + H+ [cytosol] + Phosphate [cytosol]. iron (III) transport via ABC system (periplasm to cytoplasm) (EC 3.6.3.30), no gene assigned.
- H2 [periplasm] ⇌ H2 [cytosol]. hydrogen transport diffusion (periplasm), encoded by KPN_SPONT.
- H+ [extracellular space] + myo-Inositol [extracellular space] ⇌ H+ [cytosol] + myo-Inositol [cytosol]. inositol transport in via proton symport, no gene assigned.
- 4 H+ [cytosol] + Sodium [cytosol] + NADH [cytosol] + Ubiquinone-8 [cytosol] ⇌ 3 H+ [periplasm] + Sodium [periplasm] + NAD+ [cytosol] + Ubiquinol-8 [cytosol]. NADH: quinone oxidoreductas, NQR-type, encoded by KPN_00240 and KPN_00243 and KPN_00241 and KPN_00244 and KPN_00242 and KPN_00239.
- H2O [cytosol] + NMN [periplasm] → H+ [cytosol] + Nicotinamide [cytosol] + alpha-D-Ribose 5-phosphate [cytosol]. NMN transport via NMN glycohydrolase (periplasm) (EC 3.2.2.14), no gene assigned.
- O2 [periplasm] ⇌ O2 [cytosol]. o2 transport via diffusion (periplasm), encoded by KPN_SPONT.
- H+ [periplasm] + Phenylacetaldehyde [periplasm] ⇌ H+ [cytosol] + Phenylacetaldehyde [cytosol]. phenylacetaldehyde reversible transport via proton symport (periplasm), no gene assigned.
- H+ [periplasm] + Pyruvate [periplasm] ⇌ H+ [cytosol] + Pyruvate [cytosol]. pyruvate reversible transport via proton symport (periplasm), no gene assigned.
- H+ [periplasm] + Succinate [cytosol] → H+ [cytosol] + Succinate [periplasm]. succinate transport out via proton antiport (periplasm), no gene assigned.